One subsystem of lane821s003041_shovill (franciscozorrilla/soil_auxo), a genome-scale metabolic model of an organism or community that the file does not name: 12 reactions and 3 genes.
The model file names no subsystems; reactions are grouped by the subsystem or pathway that their identifiers have in BiGG, VMH, KEGG or MetaCyc, so a group may be only a fragment of its pathway.

- Gly asn L + H2O <-> L-Asparagine + Glycine in the cytosol. Aminopeptidase, no gene assigned.
- Gly asp L + H2O <-> L-Aspartate + Glycine in the cytosol. Aminopeptidase, no gene assigned.
- Ala L asp L + H2O <-> L-Alanine + L-Aspartate in the cytosol. Aminopeptidase, no gene assigned.
- L-Alanine + H2O + NAD+ -> H+ + NADH + Ammonium + Pyruvate in the cytosol. L-alanine dehydrogenase (EC 1.4.1.1), encoded by contig00002_102.
- H2O + H+ + Met L ala L C8H16N2O3S <-> L-Alanine + L-Methionine in the cytosol. Aminopeptidase, no gene assigned.
- Ala L glu L + H2O <-> L-Alanine + L-Glutamate in the cytosol. Aminopeptidase, no gene assigned.
- Gly glu L + H2O <-> L-Glutamate + Glycine in the cytosol. Aminopeptidase, no gene assigned.
- Gly pro L C7H12N2O3 + H2O -> Glycine + H+ + L-Proline in the cytosol. Aminopeptidase, no gene assigned.
- H2O + Adenosine 3',5'-bisphosphate -> AMP + Phosphate in the cytosol. 3',5'-bisphosphate nucleotidase, no gene assigned.
- L-Aspartate 4-semialdehyde + H+ + NADPH + Putrescine -> Carboxyspermidine + H2O + NADP+ in the cytosol. Carboxyspermidine dehydrogenase (EC 1.5.1.43), encoded by contig00004_175.
- Carboxyspermidine + H+ -> CO2 + Spermidine in the cytosol. Carboxynorspermidine decarboxylase (EC 4.1.1.96), encoded by contig00004_176.
- H2O + L-Threonine O-3-phosphate <-> Phosphate + L-Threonine in the cytosol. Phospho-threonine phosphatase, no gene assigned.

Genes: contig00002_102, contig00004_176, contig00004_175

Subsystem: Amino Acid Metabolism